curated_model_2017_09_19_15:13:03 (gulermalaria/iPfal17_curation): Glycolysis / Gluconeogenesis
Organism: an organism or community that the file does not name
12 reactions and 17 genes.
The model file names no subsystems; reactions are grouped by the subsystem or pathway that their identifiers have in BiGG, VMH, KEGG or MetaCyc, so a group may be only a fragment of its pathway.

reaction | equation | compartment | EC | gene rule | PMID
phosphopyruvate hydratase | D Glycerate 2 phosphate ⇌ H2O + Phosphoenolpyruvate | cytoplasm | 4.2.1.11 | PF10_0155 | -
Pyruvate kinase | ADP + H + Phosphoenolpyruvate → ATP + Pyruvate | cytoplasm | 2.7.1.40 | PFF1300w | -
L-lactate dehydrogenase | L_Lactate + NAD+ ⇌ H + Nicotinamide adenine dinucleotide reduced + Pyruvate | cytoplasm | 1.1.1.27 | PF13_0141 or PF13_0144 | -
hexokinase | ATP + D_Glucose → ADP + D Glucose 6 phosphate + H | cytoplasm | 2.7.1.1, 2.7.1.2 | PFF1155w | -
Glucose-6-phosphate isomerase | D Glucose 6 phosphate ⇌ D Fructose 6 phosphate | cytoplasm | 5.3.1.9 | PF14_0341 | -
6-phosphofructokinase | ATP + D Fructose 6 phosphate → ADP + D Fructose 1 6 bisphosphate + H | cytoplasm | 2.7.1.11 | PF11_0294 or PFI0755c | -
Fructose-bisphosphate aldolase | D Fructose 1 6 bisphosphate ⇌ Dihydroxyacetone_phosphate + Glyceraldehyde 3 phosphate | cytoplasm | 4.1.2.13 | PF14_0425 | -
Triose-phosphate isomerase | Dihydroxyacetone_phosphate ⇌ Glyceraldehyde 3 phosphate | cytoplasm | 5.3.1.1 | PF14_0378 | -
glyceraldehyde-3-phosphate dehydrogenase (phosphorylating) | Glyceraldehyde 3 phosphate + NAD+ + Phosphate ⇌ 3 Phospho D glyceroyl phosphate + H + Nicotinamide adenine dinucleotide reduced | cytoplasm | 1.2.1.12, 1.2.1.59 | PF14_0598 | -
Phosphoglycerate kinase | 3 Phospho D glyceroyl phosphate + ADP → 3 Phospho D glycerate + ATP | cytoplasm | 2.7.2.3 | PFI1105w or MAL13P1.40 | -
Phosphoglycerate mutase | D Glycerate 2 phosphate ⇌ 3 Phospho D glycerate | cytoplasm | 5.4.2.1, 5.4.2.11, 5.4.2.12 | PF11_0208 or PFD0660w or PFC0430w | -
Acetate-CoA ligase (ADP-forming) | ATP + Coenzyme_A + Propionate n C30 → ADP + Phosphate + Propanoyl_CoA | cytoplasm | - | PF14_0357 | -

Genes: PF10_0155, PF14_0425, PF14_0598, PFF1155w, PF13_0141, PF13_0144, PF11_0294, PFI0755c, PF14_0341, PF14_0378, PF14_0357, PFF1300w, PF11_0208, PFD0660w, PFC0430w, PFI1105w, MAL13P1.40